AGORA 1.03 Clostridium nexile DSM 1787: genome-scale metabolic model of Clostridium nexile DSM 1787
AGORA reconstructs the metabolism of human gut microbes semi-automatically (Magnusdottir et al. 2017, PMID 27893703).

The model has 990 reactions, 901 metabolites and 631 genes. Metabolites by compartment: cytosol 788, extracellular space 113.

Subsystems (reactions, genes):
- Glycerophospholipid metabolism: 143, 20
- Exchange/demand reaction: 119, 127
- Transport, extracellular: 108, 84
- Fatty acid synthesis: 91, 6
- Nucleotide interconversion: 53, 27
- Cell wall biosynthesis: 35, 18
- Glycolysis/gluconeogenesis: 32, 28
- Pyrimidine synthesis: 25, 22
- Valine, leucine, and isoleucine metabolism: 20, 11
- Starch and sucrose metabolism: 19, 10
- Peptide metabolism: 18, 5
- Arginine and proline metabolism: 15, 22
- Pyruvate metabolism: 15, 25
- Folate metabolism: 14, 10
- Glycine, serine, alanine, and threonine metabolism: 14, 15
- NAD metabolism: 14, 8
- Pentose phosphate pathway: 14, 17
- Terpenoid backbone biosynthesis: 13, 9
- Purine catabolism: 12, 6
- Methionine and cysteine metabolism: 12, 19
- Histidine metabolism: 12, 11
- Citric acid cycle: 12, 6
- Purine synthesis: 11, 12
- Aminosugar metabolism: 11, 16
- Phenylalanine metabolism: 11, 13
- Alanine and aspartate metabolism: 9, 15
- Tryptophan metabolism: 9, 7
- Plant polysaccharide degradation: 9, 5
- Lysine metabolism: 8, 9
- CoA synthesis: 8, 7
- Thiamine metabolism: 8, 11
- Reactions with no subsystem: 8, 16
- Vitamin B6 metabolism: 7, 4
- Urea cycle: 6, 6
- Pyrimidine catabolism: 6, 5
- Pentose and glucuronate interconversions: 5, 6
- Glutamate metabolism: 5, 7
- Vitamin B12 metabolism: 4, 2
- Galactose metabolism: 4, 11
- Bile acid metabolism: 4, 1
- Unassigned: 4, 4
- Nucleotide salvage pathway: 3, 2
- Cholesterol metabolism: 3, 2
- Vitamin B2 metabolism: 3, 6
- Glyoxylate and dicarboxylate metabolism: 3, 7
- Propanoate metabolism: 3, 6
- Tyrosine metabolism: 3, 2
- beta-Alanine metabolism: 2, 1
- Fatty acid oxidation: 2, 3
- Biotin metabolism: 2, 3
- Fructose and mannose metabolism: 2, 2
- Aminobenzoate degradation: 1, 1
- Tropane, piperidine and pyridine alkaloid biosynthesis: 1, 0
- Glutathione metabolism: 1, 5
- Nitrogen metabolism: 1, 0
- Heme synthesis: 1, 1
- tRNA Charging: 1, 1
- Miscellaneous: 1, 0
- Biosynthesis of siderophore group nonribosomal peptides: 1, 1
- Inositol phosphate metabolism: 1, 1
- Squalene and cholesterol synthesis: 1, 1
- Ubiquinone and other terpenoid-quinone biosynthesis: 1, 1
- Oxidative phosphorylation: 1, 1
- Others: 1, 0
- Selenoamino acid metabolism: 1, 1
- Lipopolysaccharide biosynthesis: 1, 1
- ROS detoxification: 1, 1
- Sulfur metabolism: 1, 2

Biomass reaction biomass524: 0.020024 acyl carrier protein + 0.016391 Peptidoglycan polymer (n subunits) + 0.31096 L-alanine + 0.020024 S-Adenosyl-L-methionine + 0.22477 L-argininium(1+) + 0.17239 L-asparagine + 0.17239 L-aspartate(1-) + 40.0531 ATP + 0.020024 calcium(2+) + 0.020024 Chloride + 0.020024 Coenzyme A + 0.020024 Co2+ + 0.040362 CTP + 0.020024 Cu2+ + 0.066193 L-cysteine + 0.0098522 dATP + 0.0098522 dCTP + 0.0098522 dGTP + DNA replication + 0.0098522 dTTP + 0.020024 Flavin adenine dinucleotide oxidized + 0.020024 Fe2+ + 0.020024 Fe3+ + 0.30335 L-glutamine + 0.30335 L-glutamate(1-) + 0.47573 Glycine + 0.065512 GTP + 35.2379 Water + 0.095242 L-histidine + 0.3143 L-isoleucine + 0.020024 potassium + 0.40383 L-leucine + 0.37621 L-lysinium(1+) + 0.13191 L-methionine + 0.020024 magnesium + 0.020024 Mn2+ + 0.020024 Nicotinamide adenine dinucleotide + 0.020024 Nicotinamide adenine dinucleotide phosphate + 0.20477 L-phenylalanine + 0.18715 L-proline + Protein biosynthesis + 0.020024 Pyridoxal 5-phosphate + 0.020024 Riboflavin + RNA transcription + 0.25191 L-serine + 0.020024 sulfate + 0.016391 minor teichoic acid (acetylgalactosamine glucose phosphate, n=30) + 0.21715 L-threonine + 0.063336 L-tryptophan + 0.12905 L-tyrosine + 0.016391 Undecaprenyl diphosphate + 0.043607 UTP + 0.35763 L-valine + 0.020024 Zinc => 0.016391 Peptidoglycan polymer (n-1 subunits) + 40 ADP + 0.020024 apoprotein + Produced biomass + 40 proton + 39.98 hydrogenphosphate + 0.16341 Diphosphate